One subsystem of The Consensus Genome-Scale Metabolic Model of Yeast (hongzhonglu/digital_cell_course), a genome-scale metabolic model of Saccharomyces cerevisiae S288C: 61 reactions and 33 genes.

1. carbamoyl-phosphate synthase (glutamine-hydrolysing), EC 2.1.3.2, 6.3.5.5
   2 ATP + bicarbonate + H2O + L-glutamine -> 2 ADP + carbamoyl phosphate + 2 H+ + L-glutamate + phosphate  (cytoplasm)
   Genes: URA2 and CPA2 and CPA1

2. aspartate carbamoyltransferase, EC 2.1.3.2, 6.3.5.5
   carbamoyl phosphate + L-aspartate -> H+ + N-carbamoyl-L-aspartate + phosphate  (cytoplasm)
   Genes: URA2

3. dihydroorotase, EC 3.5.2.3
   (S)-dihydroorotate + H2O <-> H+ + N-carbamoyl-L-aspartate  (cytoplasm)
   Genes: URA4
   Evidence: PMID 2897615

4. dCMP deaminase, EC 3.5.4.12
   dCMP + H+ + H2O <-> ammonium + dUMP  (cytoplasm)
   Genes: DCD1

5. thymidylate synthase, EC 2.1.1.45
   5,10-methylenetetrahydrofolate + dUMP -> dihydrofolic acid + dTMP  (cytoplasm)
   Genes: CDC21

6. 5'-nucleotidase (dTMP)
   dTMP + H2O -> phosphate + thymidine  (cytoplasm)
   Genes: YGK1 or YBR242W

7. thymidine kinase (ATP:thymidine)
   ATP + thymidine -> ADP + dTMP + H+  (cytoplasm)

8. uridylate kinase (dUMP), EC 2.7.4.14
   ATP + dUMP -> ADP + dUDP  (cytoplasm)
   Genes: URA6

9. nucleoside diphosphate kinase, EC 2.7.4.6
   ATP + dUDP <-> ADP + dUTP  (cytoplasm)
   Genes: YNK1

10. dUTP diphosphatase, EC 3.6.1.23
   dUTP + H2O -> diphosphate + dUMP + H+  (cytoplasm)
   Genes: HAM1 or DUT1

11. 5'-nucleotidase (dUMP)
   dUMP + H2O -> 2'-deoxyuridine + phosphate  (cytoplasm)

12. deoxyuridine kinase (ATP:deoxyuridine)
   2'-deoxyuridine + ATP -> ADP + dUMP + H+  (cytoplasm)

13. dihydoorotic acid dehydrogenase, EC 1.3.98.1
   (S)-dihydroorotate + fumarate -> orotate + succinate  (cytoplasm)
   Genes: URA1
   Evidence: PMID 1409592

14. orotate phosphoribosyltransferase, EC 2.4.2.10
   diphosphate + orotidine 5'-(dihydrogen phosphate) <-> orotate + PRPP  (cytoplasm)
   Genes: URA5 or URA10

15. uracil phosphoribosyltransferase, EC 2.4.2.9
   PRPP + uracil -> diphosphate + UMP  (cytoplasm)
   Genes: FUR1

16. UMP kinase, EC 2.7.4.14
   ATP + UMP -> ADP + UDP  (cytoplasm)
   Genes: URA6

17. nucleoside diphosphatase, EC 3.6.1.5
   H2O + UDP -> H+ + phosphate + UMP  (cytoplasm)
   Genes: YND1
   Evidence: PMID 10409709

18. nucleoside diphosphatase, EC 3.6.1.42
   H2O + UDP -> H+ + phosphate + UMP  (Golgi)
   Genes: GDA1

19. nucleoside diphosphate kinase, EC 2.7.4.6
   ATP + dTDP -> ADP + dTTP  (cytoplasm)
   Genes: YNK1

20. nucleoside-diphosphate kinase (ATP:UDP), EC 2.7.4.6
   ATP + UDP -> ADP + UTP  (cytoplasm)
   Genes: YNK1

21. CTP synthase (glutamine), EC 6.3.4.2
   ATP + H2O + L-glutamine + UTP -> ADP + CTP + 2 H+ + L-glutamate + phosphate  (cytoplasm)
   Genes: URA7 or URA8

22. nucleoside triphosphatase, EC 3.6.1.5
   CTP + H2O -> CDP + H+ + phosphate  (cytoplasm)
   Genes: YND1

23. nucleoside diphosphatase, EC 3.6.1.5
   CDP + H2O -> CMP + H+ + phosphate  (cytoplasm)
   Genes: YND1

24. nucleoside diphosphate kinase, EC 2.7.4.6
   ATP + CDP -> ADP + CTP  (cytoplasm)
   Genes: YNK1

25. ribonucleoside-triphosphate reductase (CTP)
   CTP + H+ + TRX1 -> dCTP + H2O + TRX1 disulphide  (cytoplasm)
   Genes: TRX2
   Note: alternative MetaNetX ID MNXR137378 (PR #220) | model.S(601,742) curated (PR #222)

26. dCTP deaminase, EC 3.5.4.12
   dCTP + H+ + H2O -> ammonium + dUTP  (cytoplasm)
   Genes: DCD1

27. ribonucleotide reductase, EC 1.17.4.1
   CDP + H+ + TRX1 -> dCDP + H2O + TRX1 disulphide  (cytoplasm)
   Genes: RNR1 or RNR4 or RNR3 or RNR2
   Note: alternative MetaNetX ID MNXR137339 (PR #220) | model.S(601,747) curated (PR #222)

28. nucleoside diphosphate kinase, EC 2.7.4.6
   ATP + dCDP -> ADP + dCTP  (cytoplasm)
   Genes: YNK1

29. cytidylate kinase (dCMP)
   ATP + dCMP <-> ADP + dCDP  (cytoplasm)
   Genes: URA6

30. CTP synthase (NH3), EC 6.3.4.2
   ammonium + ATP + UTP -> ADP + CTP + 2 H+ + phosphate  (cytoplasm)
   Genes: URA7 or URA8

31. nucleoside triphosphatase, EC 3.6.1.5
   H2O + UTP -> H+ + phosphate + UDP  (cytoplasm)
   Genes: YND1
   Evidence: PMID 10409709

32. ribonucleoside-triphosphate reductase (UTP)
   H+ + UTP + TRX1 -> dUTP + H2O + TRX1 disulphide  (cytoplasm)
   Genes: TRX2
   Note: alternative MetaNetX ID MNXR137379 (PR #220) | model.S(601,744) curated (PR #222)

33. orotidine-5'-phosphate decarboxylase, EC 4.1.1.23
   H+ + orotidine 5'-(dihydrogen phosphate) -> CO2 + UMP  (cytoplasm)
   Genes: URA3

34. ribonucleotide reductase, EC 1.17.4.1
   CDP + H+ + TRX1 -> dCDP + H2O + TRX1 disulphide  (nucleus)
   Genes: RNR1 or RNR4 or RNR3 or RNR2
   Note: alternative MetaNetX ID MNXR137339 (PR #220) | model.S(607,748) curated (PR #222)

35. UMP kinase, EC 2.7.4.14
   ATP + UMP -> ADP + UDP  (nucleus)
   Genes: URA6

36. uridylate kinase (dUMP), EC 2.7.4.14
   ATP + dUMP -> ADP + dUDP  (nucleus)
   Genes: URA6

37. 5'-nucleotidase (dCMP)
   dCMP + H2O -> deoxycytidine + phosphate  (cytoplasm)
   Genes: YGK1 or YBR242W

38. deoxycytidine deaminase, EC 3.5.4.5
   deoxycytidine + H+ + H2O -> 2'-deoxyuridine + ammonium  (cytoplasm)
   Genes: CDD1

39. CMP nucleosidase
   CMP + H2O -> cytosine + ribose-5-phosphate  (cytoplasm)

40. cytosine deaminase, EC 3.5.4.1
   cytosine + H+ + H2O -> ammonium + uracil  (cytoplasm)
   Genes: FCY1

41. yUMP synthetase, EC 5.4.99.-, 5.4.99.25, 5.4.99.44, 5.4.99.45
   ribose-5-phosphate + uracil <-> H2O + pseudouridine 5'-phosphate  (cytoplasm)
   Genes: DEG1 or PUS2 or PUS4 or PUS1

42. pyrimidine-nucleoside phosphorylase (uracil)
   phosphate + uridine <-> alpha-D-ribose 1-phosphate(2-) + uracil  (cytoplasm)

43. cytidylate kinase (CMP)
   ATP + CMP -> ADP + CDP  (cytoplasm)
   Genes: URA6

44. alkaline phosphatase, EC 3.1.3.-
   H2O + uridine 2'-phosphate -> phosphate + uridine  (cytoplasm)
   Note: added after the Biolog update (PR #149); rhea:37355;uridine 2'-phosphate_P Source

45. uridine hydrolase, EC 3.2.2.3
   H2O + uridine -> D-ribose + uracil  (cytoplasm)
   Genes: URH1
   Evidence: PMID 23670538

46. Uridine 3'-monophosphate phosphohydrolase, EC 3.1.3.6
   H2O + 3'-UMP -> phosphate + uridine  (cytoplasm)
   Note: added after the Biolog update (PR #149); rhea:27890;3'-UMP_P Source

47. alkaline phosphatase, EC 3.1.3.-
   H2O + cytidine 2'-phosphate -> cytidine + phosphate  (cytoplasm)
   Note: added after the Biolog update (PR #149); rhea:37351;cytidine 2'-phosphate_P Source

48. cytidine deaminase, EC 3.5.4.5
   cytidine + H+ + H2O -> ammonium + uridine  (cytoplasm)
   Genes: CDD1

49. cytidine nucleosidase, EC 3.2.2.3
   cytidine + H2O -> cytosine + D-ribose  (cytoplasm)
   Genes: URH1
   Note: New rxns from databases curation (PR #304)

50. deoxynucleotide 3'-phosphatase, EC 3.1.3.34
   H2O + thymidine 3'-monophosphate -> phosphate + thymidine  (cytoplasm)
   Note: added after the Biolog update (PR #149); rhea:37247;thymidine 3'-monophosphate_P Source

51. nucleotide-specific phosphatase (thymidine 5'-monophosphate)
   H2O + thymidine 5'-monophosphate -> phosphate + thymidine  (cytoplasm)
   Note: added after the Biolog update (PR #149); thymidine 5'-monophosphate_P Source

52. 5-methylcytosine deaminase, EC 3.5.4.1
   H+ + H2O + 5-methylcytosine -> ammonium + thymine  (cytoplasm)
   Genes: FCY1
   Note: New rxns from databases curation (PR #304)

53. nucleoside diphosphate kinase, EC 2.7.4.6
   ATP + CDP -> ADP + CTP  (mitochondrion)
   Genes: YNK1
   Note: New rxns from databases curation (PR #304)

54. nucleoside diphosphate kinase, EC 2.7.4.6
   ATP + dADP -> ADP + dATP  (mitochondrion)
   Genes: YNK1
   Note: New rxns from databases curation (PR #304)

55. nucleoside diphosphate kinase, EC 2.7.4.6
   ATP + dCDP -> ADP + dCTP  (mitochondrion)
   Genes: YNK1
   Note: New rxns from databases curation (PR #304)

56. nucleoside diphosphate kinase, EC 2.7.4.6
   ATP + dGDP -> ADP + dGTP  (mitochondrion)
   Genes: YNK1
   Note: New rxns from databases curation (PR #304)

57. nucleoside diphosphate kinase, EC 2.7.4.6
   ATP + dTDP -> ADP + dTTP  (mitochondrion)
   Genes: YNK1
   Note: New rxns from databases curation (PR #304)

58. nucleoside diphosphate kinase, EC 2.7.4.6
   ATP + GDP -> ADP + GTP  (mitochondrion)
   Genes: YNK1
   Note: New rxns from databases curation (PR #304)

59. nucleoside diphosphate kinase, EC 2.7.4.6
   ATP + IDP -> ADP + ITP  (mitochondrion)
   Genes: YNK1
   Note: New rxns from databases curation (PR #304)

60. nucleoside diphosphate kinase, EC 2.7.4.6
   ATP + dIDP <-> ADP + dITP  (mitochondrion)
   Genes: YNK1
   Note: New rxns from databases curation (PR #304)

61. nucleoside diphosphate kinase, EC 2.7.4.6
   ATP + dUDP <-> ADP + dUTP  (mitochondrion)
   Genes: YNK1
   Note: New rxns from databases curation (PR #304)

Subsystem: Pyrimidine metabolism